# Cationic antimicrobial peptide (CAMP) resistance - Chlamydia muridarum Nigg3 clone G0.1.1
KEGG pathway cmm01503
Organism: Chlamydia muridarum Nigg3 clone G0.1.1 (Prokaryotes > Bacteria > Chlamydiota > Chlamydia)
The steps and any description are KEGG's general ones. This genome's genes are matched to them by orthology.
Only part of this genome's gene assignments is listed here.
Class: Human Diseases > Drug resistance: antimicrobial

Interactions and regulation (reference wiring, genes placed by orthology):
- NC80_04130 [lpxA] activates KDO2-lipid A.

Genes:
- NC80_04130: UDP-N-acetylglucosamine acyltransferase [K00677; EC 2.3.1.129]
- NC80_02715: N-acetylmuramoyl-L-alanine amidase [K01448; EC 3.5.1.28]
- NC80_01045: serine peptidase [K04771; EC 3.4.21.107]
